Xenobiotics metabolism in Helicobacter pylori Hp P 4d
Subsystem of AGORA2 Helicobacter pylori Hp P 4d, a genome-scale metabolic model of Helicobacter pylori Hp P 4d, version 2.01. It holds 18 reactions and 10 genes.
Reactions are grouped by the subsystem they have in other AGORA2 strains.

1. alcophosphamide:NAD+ oxidoreductase (APOR)
   Aldophosphamide + H+ + NADH ⇌ Alcophosphamide + NAD+  (cytoplasm)
   Genes: AYS66_RS00705 or AYS66_RS06025

2. 2-carboxybenzaldehyde dehydrogenase (CBZALDDH)
   H2O + NAD+ + o-Formylbenzoic acid ⇌ 2 H+ + NADH + Phthalate  (cytoplasm)
   Genes: WP_000860975.1 or AYS66_RS04885

3. cis-3-Chloro-2-propene-1-ol:NAD+ oxidoreductase (CLPOR)
   cis-3-Chloro-2-propene-1-ol + NAD+ ⇌ cis-3-Chloroallyl aldehyde + H+ + NADH  (cytoplasm)
   Genes: AYS66_RS06025 or AYS66_RS00705

4. 5-deoxy-5-fluorocytidine aminohydrolase (DOFCAH)
   5-Deoxy-5-fluorocytidine + H2O + H+ ⇌ 5-Deoxy-5-fluorouridine + Ammonium  (cytoplasm)
   Genes: AYS66_RS03855

5. formaldehyde:NAD+ oxidoreductase (mycothiol-formylating) (FALDOR)
   formaldehyde + Mycothiol + NAD+ ⇌ H+ + NADH + S-Formylmycothiol  (cytoplasm)
   Genes: WP_000860975.1 or AYS66_RS04885

6. ATP:guanidinoethyyl-methyl-phosphate phosphotransferase (GEMPPT)
   ATP + Guanidinoethyl methyl phosphate ⇌ ADP + H+ + N-Phosphoguanidinoethyl methyl phosphate  (cytoplasm)
   Genes: AYS66_RS03280

7. Trichloroethanol:NAD+ Oxidoreductase (HMR_7038), EC 1.1.1.1
   Chloral Hydrate + H+ + NADH → Trichloroethanol + H2O + NAD+  (cytoplasm)
   Genes: AYS66_RS00705 or AYS66_RS06025

8. 4-Hydroxymethylsalicylaldehyde: NAD+ Oxidoreductase (HMSALDOR)
   2-Hydroxy-4-hydroxymethyl-benzaldehyde + H2O + NAD+ ⇌ 4-Hydroxymethylsalicylate + 2 H+ + NADH  (cytoplasm)
   Genes: WP_000860975.1 or AYS66_RS04885

9. 1-Hydroxy-2-naphthaldehyde: NAD+ Oxidoreductase (HNALDOR)
   1-Hydroxy-2-naphthaldehyde + H2O + NAD+ ⇌ 1-Hydroxy-2-naphthoate + 2 H+ + NADH  (cytoplasm)
   Genes: AYS66_RS04885 or WP_000860975.1

10. 4-hydroxy-5-phenyltetrahydro-1,3-oxazin-2-one:NAD+ oxidoreductase (HPTHOOR)
   4-Hydroxy-5-phenyltetrahydro-1,3-oxazin-2-one + NAD+ ⇌ 5-Phenyl-1,3-oxazinane-2,4-dione + H+ + NADH  (cytoplasm)
   Genes: AYS66_RS06025 or AYS66_RS00705

11. ATP:5-methyldeoxycytidine-5-phosphate phosphotransferase (MDOCPPT)
   ATP + Deoxy-5-methylcytidylate ⇌ 5-Methyldeoxycytidine diphosphate + ADP  (cytoplasm)
   Genes: WP_001148063.1

12. 3-Methylsalicylaldehyde: NAD+ Oxidoreductase (MSALDOR)
   H2O + 2-Hydroxy-3-methylbenzaldehyde + NAD+ ⇌ 3-Methylsalicylate + 2 H+ + NADH  (cytoplasm)
   Genes: WP_000860975.1 or AYS66_RS04885

13. 1-Naphthaldehyde: NAD+ Oxidoreductase (NPTHALDOR)
   1-Naphthaldehyde + H2O + NAD+ ⇌ alpha-Naphthoic acid + 2 H+ + NADH  (cytoplasm)
   Genes: WP_000860975.1 or AYS66_RS04885

14. 2-Naphthaldehyde: NAD+ Oxidoreductase (NPTHLTOR)
   2-Naphthaldehyde + H2O + NAD+ ⇌ beta-Naphthoic acid + 2 H+ + NADH  (cytoplasm)
   Genes: WP_000860975.1 or AYS66_RS04885

15. 2-phenyl-1,3-propanediol monocarbamate:NAD+ oxidoreductase (PPDMCOR)
   2-Phenyl-1,3-propanediol monocarbamate + NAD+ ⇌ 3-Carbamoyl-2-phenylpropionaldehyde + H+ + NADH  (cytoplasm)
   Genes: AYS66_RS00705 or AYS66_RS06025

16. trans-3-Chloro-2-propene-1-ol:NAD+ oxidoreductase (TCLPOR)
   NAD+ + trans-3-Chloro-2-propene-1-ol ⇌ H+ + NADH + trans-3-Chloroallyl aldehyde  (cytoplasm)
   Genes: AYS66_RS00705 or AYS66_RS06025

17. 6-thioinosine 5-monophosphate:NAD+ oxidoreductase (TIMNPOR)
   6-Thioinosine 5-monophosphate + H2O + NAD+ ⇌ 6-Thioxanthine 5-monophosphate + H+ + NADH  (cytoplasm)
   Genes: WP_001221718.1

18. ATP:viomycin O-phosphotransferase (VMCNPT)
   ATP + Viomycin ⇌ ADP + H+ + O-Phosphoviomycin  (cytoplasm)
   Genes: WP_001279211.1 or AYS66_RS05350